A KEGG organism pathway
Organism: Dokdonia sp. 4H-3-7-5 (Prokaryotes > Bacteria > Bacteroidota > Dokdonia)
The steps and any description are KEGG's general ones. This genome's genes are matched to them by orthology.

[Reaction sequence 1]
Step 1: Pyruvate => (S)-2-Acetolactate. (S)-2-Acetolactate + CO2 <=> 2 Pyruvate (R00226, EC 2.2.1.6). Catalysed by acetolactate synthase I/II/III large subunit: Krodi_0335; acetolactate synthase I/III small subunit: Krodi_0334.
Step 2: (S)-2-Acetolactate <=> 3-Hydroxy-3-methyl-2-oxobutanoic acid (R05071, EC 1.1.1.86). Catalysed by ketol-acid reductoisomerase: Krodi_0333.
Step 3: 3-Hydroxy-3-methyl-2-oxobutanoic acid => (R)-2,3-Dihydroxy-3-methylbutanoate. (R)-2,3-Dihydroxy-3-methylbutanoate + NADP+ <=> 3-Hydroxy-3-methyl-2-oxobutanoic acid + NADPH + H+ (R04440, EC 1.1.1.86). Catalysed by ketol-acid reductoisomerase: Krodi_0333.
Alternative to steps 2-3: (S)-2-Acetolactate => (R)-2,3-Dihydroxy-3-methylbutanoate. (R)-2,3-Dihydroxy-3-methylbutanoate + NADP+ <=> (S)-2-Acetolactate + NADPH + H+ (R04439, EC 1.1.1.86). Catalysed by ketol-acid reductoisomerase: Krodi_0333.
Step 4: (R)-2,3-Dihydroxy-3-methylbutanoate => 3-Methyl-2-oxobutanoic acid. (R)-2,3-Dihydroxy-3-methylbutanoate <=> 3-Methyl-2-oxobutanoic acid + H2O (R04441, EC 4.2.1.9). Catalysed by dihydroxy-acid dehydratase: Krodi_0336.
Step 5: 3-Methyl-2-oxobutanoic acid <=> L-Valine. L-Valine + 2-Oxoglutarate <=> 3-Methyl-2-oxobutanoic acid + L-Glutamate (R01214, EC 2.6.1.42). Catalysed by branched-chain amino acid aminotransferase: Krodi_0298, Krodi_0720.
Step 6: New starting compound: 2-Oxobutanoate => (S)-2-Aceto-2-hydroxybutanoate. Pyruvate + 2-Oxobutanoate <=> (S)-2-Aceto-2-hydroxybutanoate + CO2 (R08648, EC 2.2.1.6). Catalysed by acetolactate synthase I/II/III large subunit: Krodi_0335; acetolactate synthase I/III small subunit: Krodi_0334.
Step 7: (S)-2-Aceto-2-hydroxybutanoate <=> (R)-3-Hydroxy-3-methyl-2-oxopentanoate (R05069, EC 1.1.1.86). Catalysed by ketol-acid reductoisomerase: Krodi_0333.
Step 8: (R)-3-Hydroxy-3-methyl-2-oxopentanoate => (R)-2,3-Dihydroxy-3-methylpentanoate. (R)-2,3-Dihydroxy-3-methylpentanoate + NADP+ <=> (R)-3-Hydroxy-3-methyl-2-oxopentanoate + NADPH + H+ (R05068, EC 1.1.1.86). Catalysed by ketol-acid reductoisomerase: Krodi_0333.
Step 9: (R)-2,3-Dihydroxy-3-methylpentanoate => (S)-3-Methyl-2-oxopentanoic acid. (R)-2,3-Dihydroxy-3-methylpentanoate <=> (S)-3-Methyl-2-oxopentanoic acid + H2O (R05070, EC 4.2.1.9). Catalysed by dihydroxy-acid dehydratase: Krodi_0336.
Step 10: (S)-3-Methyl-2-oxopentanoic acid <=> L-Isoleucine. L-Isoleucine + 2-Oxoglutarate <=> (S)-3-Methyl-2-oxopentanoic acid + L-Glutamate (R02199, EC 2.6.1.42). Catalysed by branched-chain amino acid aminotransferase: Krodi_0298, Krodi_0720.

[Reaction sequence 2]
Step 1: L-Aspartate => 4-Phospho-L-aspartate. ATP + L-Aspartate <=> ADP + 4-Phospho-L-aspartate (R00480, EC 2.7.2.4). Catalysed by aspartate kinase: Krodi_0972, Krodi_1509; bifunctional aspartokinase / homoserine dehydrogenase 1: Krodi_2445.
Step 2: 4-Phospho-L-aspartate => L-Aspartate 4-semialdehyde. L-Aspartate 4-semialdehyde + Orthophosphate + NADP+ <=> 4-Phospho-L-aspartate + NADPH + H+ (R02291, EC 1.2.1.11). Catalysed by aspartate-semialdehyde dehydrogenase: Krodi_1315.
Step 3: L-Aspartate 4-semialdehyde => (2S,4S)-4-Hydroxy-2,3,4,5-tetrahydrodipicolinate. L-Aspartate 4-semialdehyde + Pyruvate <=> (2S,4S)-4-Hydroxy-2,3,4,5-tetrahydrodipicolinate + H2O (R10147, EC 4.3.3.7). Catalysed by 4-hydroxy-tetrahydrodipicolinate synthase: Krodi_0426.
Step 4: (2S,4S)-4-Hydroxy-2,3,4,5-tetrahydrodipicolinate => 2,3,4,5-Tetrahydrodipicolinate. 2,3,4,5-Tetrahydrodipicolinate + NAD+ + H2O <=> (2S,4S)-4-Hydroxy-2,3,4,5-tetrahydrodipicolinate + NADH + H+ (R04198, EC 1.17.1.8). Catalysed by 4-hydroxy-tetrahydrodipicolinate reductase: Krodi_0461. Alternatively: 2,3,4,5-Tetrahydrodipicolinate + NADP+ + H2O <=> (2S,4S)-4-Hydroxy-2,3,4,5-tetrahydrodipicolinate + NADPH + H+ (R04199, EC 1.17.1.8). Catalysed by 4-hydroxy-tetrahydrodipicolinate reductase: Krodi_0461.
Step 5: 2,3,4,5-Tetrahydrodipicolinate => LL-2,6-Diaminoheptanedioate. LL-2,6-Diaminoheptanedioate + 2-Oxoglutarate <=> 2,3,4,5-Tetrahydrodipicolinate + L-Glutamate + H2O (R07613, EC 2.6.1.83). Catalysed by LL-diaminopimelate aminotransferase: Krodi_0506.
Step 6: LL-2,6-Diaminoheptanedioate <=> meso-2,6-Diaminoheptanedioate (R02735, EC 5.1.1.7). Catalysed by diaminopimelate epimerase: Krodi_0184.
Step 7: meso-2,6-Diaminoheptanedioate => L-Lysine. meso-2,6-Diaminoheptanedioate <=> L-Lysine + CO2 (R00451, EC 4.1.1.20). Catalysed by diaminopimelate decarboxylase: Krodi_0020.

[Reaction sequence 3]
Step 1: 5-Phospho-alpha-D-ribose 1-diphosphate => 1-(5-Phospho-D-ribosyl)-ATP. 1-(5-Phospho-D-ribosyl)-ATP + Diphosphate <=> ATP + 5-Phospho-alpha-D-ribose 1-diphosphate (R01071, EC 2.4.2.17). Catalysed by ATP phosphoribosyltransferase: Krodi_2556.
Step 2: 1-(5-Phospho-D-ribosyl)-ATP => Phosphoribosyl-AMP. 1-(5-Phospho-D-ribosyl)-ATP + H2O <=> Phosphoribosyl-AMP + Diphosphate (R04035, EC 3.6.1.31). Catalysed by phosphoribosyl-AMP cyclohydrolase / phosphoribosyl-ATP pyrophosphohydrolase: Krodi_2471.
Step 3: Phosphoribosyl-AMP => 5-(5-Phospho-D-ribosylaminoformimino)-1-(5-phosphoribosyl)-imidazole-4-carboxamide. Phosphoribosyl-AMP + H2O <=> 5-(5-Phospho-D-ribosylaminoformimino)-1-(5-phosphoribosyl)-imidazole-4-carboxamide (R04037, EC 3.5.4.19). Catalysed by phosphoribosyl-AMP cyclohydrolase / phosphoribosyl-ATP pyrophosphohydrolase: Krodi_2471.
Step 4: 5-(5-Phospho-D-ribosylaminoformimino)-1-(5-phosphoribosyl)-imidazole-4-carboxamide <=> N-(5'-Phospho-D-1'-ribulosylformimino)-5-amino-1-(5''-phospho-D-ribosyl)-4-imidazolecarboxamide (R04640, EC 5.3.1.16). Catalysed by phosphoribosylformimino-5-aminoimidazole carboxamide ribotide isomerase: Krodi_2561.
Step 5: N-(5'-Phospho-D-1'-ribulosylformimino)-5-amino-1-(5''-phospho-D-ribosyl)-4-imidazolecarboxamide => D-erythro-1-(Imidazol-4-yl)glycerol 3-phosphate. N-(5'-Phospho-D-1'-ribulosylformimino)-5-amino-1-(5''-phospho-D-ribosyl)-4-imidazolecarboxamide + L-Glutamine <=> D-erythro-1-(Imidazol-4-yl)glycerol 3-phosphate + 1-(5'-Phosphoribosyl)-5-amino-4-imidazolecarboxamide + L-Glutamate (R04558, EC 4.3.2.10). Catalysed by imidazole glycerol-phosphate synthase subunit HisF: Krodi_2470; imidazole glycerol-phosphate synthase subunit HisH: Krodi_2560.
Step 6: D-erythro-1-(Imidazol-4-yl)glycerol 3-phosphate => 3-(Imidazol-4-yl)-2-oxopropyl phosphate. D-erythro-1-(Imidazol-4-yl)glycerol 3-phosphate <=> 3-(Imidazol-4-yl)-2-oxopropyl phosphate + H2O (R03457, EC 4.2.1.19). Catalysed by imidazoleglycerol-phosphate dehydratase / histidinol-phosphatase: Krodi_2559.
Step 7: 3-(Imidazol-4-yl)-2-oxopropyl phosphate => L-Histidinol phosphate. L-Histidinol phosphate + 2-Oxoglutarate <=> 3-(Imidazol-4-yl)-2-oxopropyl phosphate + L-Glutamate (R03243, EC 2.6.1.9). Catalysed by histidinol-phosphate aminotransferase: Krodi_2558.
Step 8: L-Histidinol phosphate => L-Histidinol. L-Histidinol phosphate + H2O <=> L-Histidinol + Orthophosphate (R03013, EC 3.1.3.15). Catalysed by imidazoleglycerol-phosphate dehydratase / histidinol-phosphatase: Krodi_2559.
Step 9: L-Histidinol => L-Histidinal. L-Histidinol + NAD+ <=> L-Histidinal + NADH + H+ (R03012, EC 1.1.1.23). Catalysed by histidinol dehydrogenase: Krodi_2557.
Step 10: L-Histidinal => L-Histidine. L-Histidinal + H2O + NAD+ <=> L-Histidine + NADH + H+ (R01163, EC 1.1.1.23). Catalysed by histidinol dehydrogenase: Krodi_2557.

[Reaction sequence 4]
Step 1: Chorismate => Anthranilate. Chorismate + Ammonia <=> Anthranilate + Pyruvate + H2O (R00985, EC 4.1.3.27). Catalysed by anthranilate synthase component I: Krodi_1977; anthranilate synthase component II: Krodi_1976. Alternatively: Chorismate + L-Glutamine <=> Anthranilate + Pyruvate + L-Glutamate (R00986, EC 4.1.3.27). Catalysed by anthranilate synthase component I: Krodi_1977; anthranilate synthase component II: Krodi_1976.
Step 2: Anthranilate => N-(5-Phospho-D-ribosyl)anthranilate. N-(5-Phospho-D-ribosyl)anthranilate + Diphosphate <=> Anthranilate + 5-Phospho-alpha-D-ribose 1-diphosphate (R01073, EC 2.4.2.18). Catalysed by anthranilate phosphoribosyltransferase: Krodi_1974.
Step 3: N-(5-Phospho-D-ribosyl)anthranilate <=> 1-(2-Carboxyphenylamino)-1-deoxy-D-ribulose 5-phosphate (R03509, EC 5.3.1.24). Catalysed by phosphoribosylanthranilate isomerase: Krodi_1971.
Step 4: 1-(2-Carboxyphenylamino)-1-deoxy-D-ribulose 5-phosphate => Indoleglycerol phosphate. 1-(2-Carboxyphenylamino)-1-deoxy-D-ribulose 5-phosphate <=> Indoleglycerol phosphate + CO2 + H2O (R03508, EC 4.1.1.48). Catalysed by indole-3-glycerol phosphate synthase: Krodi_1973.
Step 5: Indoleglycerol phosphate => L-Tryptophan. L-Serine + Indoleglycerol phosphate <=> L-Tryptophan + D-Glyceraldehyde 3-phosphate + H2O (R02722, EC 4.2.1.20). Catalysed by tryptophan synthase alpha chain: Krodi_1969; tryptophan synthase beta chain: Krodi_1970.

[Reaction sequence 5]
Step 1: Glycerone phosphate <=> D-Glyceraldehyde 3-phosphate. D-Glyceraldehyde 3-phosphate <=> Glycerone phosphate (R01015, EC 5.3.1.1). Catalysed by triosephosphate isomerase (TIM): Krodi_2085.
Step 2: D-Glyceraldehyde 3-phosphate <=> 3-Phospho-D-glyceroyl phosphate. D-Glyceraldehyde 3-phosphate + Orthophosphate + NAD+ <=> 3-Phospho-D-glyceroyl phosphate + NADH + H+ (R01061, EC 1.2.1.12). Catalysed by glyceraldehyde 3-phosphate dehydrogenase (phosphorylating): Krodi_0186, Krodi_1775, Krodi_2846.
Step 3: 3-Phospho-D-glyceroyl phosphate <=> 3-Phospho-D-glycerate. ATP + 3-Phospho-D-glycerate <=> ADP + 3-Phospho-D-glyceroyl phosphate (R01512, EC 2.7.2.3). Catalysed by phosphoglycerate kinase: Krodi_1179.
Step 4: 3-Phospho-D-glycerate <=> 2-Phospho-D-glycerate. 2-Phospho-D-glycerate <=> 3-Phospho-D-glycerate (R01518, EC 5.4.2.11, 5.4.2.12). Catalysed by 2,3-bisphosphoglycerate-dependent phosphoglycerate mutase: Krodi_0222; 2,3-bisphosphoglycerate-independent phosphoglycerate mutase: Krodi_0722.
Step 5: 2-Phospho-D-glycerate <=> Phosphoenolpyruvate. 2-Phospho-D-glycerate <=> Phosphoenolpyruvate + H2O (R00658, EC 4.2.1.11). Catalysed by enolase 1/2/3: Krodi_1862.
Step 6: Phosphoenolpyruvate => Pyruvate. ATP + Pyruvate <=> ADP + Phosphoenolpyruvate (R00200, EC 2.7.1.40). Catalysed by pyruvate kinase: Krodi_1098.

[Reaction sequence 6]
Step 1: L-Aspartate => 4-Phospho-L-aspartate. Reaction R00480 (Krodi_0972, Krodi_1509, Krodi_2445), as in step 1 of reaction sequence 2.
Step 2: 4-Phospho-L-aspartate => L-Aspartate 4-semialdehyde. Reaction R02291 (Krodi_1315), as in step 2 of reaction sequence 2.
Step 3: L-Aspartate 4-semialdehyde => L-Homoserine. L-Homoserine + NAD+ <=> L-Aspartate 4-semialdehyde + NADH + H+ (R01773, EC 1.1.1.3). Catalysed by homoserine dehydrogenase: Krodi_0752; bifunctional aspartokinase / homoserine dehydrogenase 1: Krodi_2445. Alternatively: L-Homoserine + NADP+ <=> L-Aspartate 4-semialdehyde + NADPH + H+ (R01775, EC 1.1.1.3). Catalysed by homoserine dehydrogenase: Krodi_0752; bifunctional aspartokinase / homoserine dehydrogenase 1: Krodi_2445.
Step 4: L-Homoserine => O-Phospho-L-homoserine. ATP + L-Homoserine <=> ADP + O-Phospho-L-homoserine (R01771, EC 2.7.1.39). Catalysed by homoserine kinase: Krodi_2444.
Step 5: O-Phospho-L-homoserine => L-Threonine. O-Phospho-L-homoserine + H2O <=> L-Threonine + Orthophosphate (R01466, EC 4.2.3.1). Catalysed by threonine synthase: Krodi_0263, Krodi_2275.

[Reaction sequence 7]
Step 1: D-Fructose 6-phosphate + D-Glyceraldehyde 3-phosphate <=> D-Erythrose 4-phosphate + D-Xylulose 5-phosphate (R01067, EC 2.2.1.1). Catalysed by transketolase: Krodi_1954, Krodi_1955.
Step 2: D-Erythrose 4-phosphate + D-Fructose 6-phosphate <=> Sedoheptulose 7-phosphate + D-Glyceraldehyde 3-phosphate. Sedoheptulose 7-phosphate + D-Glyceraldehyde 3-phosphate <=> D-Erythrose 4-phosphate + D-Fructose 6-phosphate (R08575, EC 2.2.1.2). Catalysed by transaldolase: Krodi_2909.
Step 3: Sedoheptulose 7-phosphate + D-Glyceraldehyde 3-phosphate <=> D-Ribose 5-phosphate + D-Xylulose 5-phosphate (R01641, EC 2.2.1.1). Catalysed by transketolase: Krodi_1954, Krodi_1955.
Step 4: D-Xylulose 5-phosphate <=> D-Ribulose 5-phosphate. D-Ribulose 5-phosphate <=> D-Xylulose 5-phosphate (R01529, EC 5.1.3.1). Catalysed by ribulose-phosphate 3-epimerase: Krodi_1909.
Step 5: D-Ribulose 5-phosphate <=> D-Ribose 5-phosphate. D-Ribose 5-phosphate <=> D-Ribulose 5-phosphate (R01056, EC 5.3.1.6). Catalysed by ribose 5-phosphate isomerase B: Krodi_1157.

[Reaction sequence 8]
Step 1: Oxaloacetate + Acetyl-CoA => Citrate. Citrate + CoA <=> Acetyl-CoA + H2O + Oxaloacetate (R00351, EC 2.3.3.1). Catalysed by citrate synthase: Krodi_1863.
Step 2: Citrate => Isocitrate. Citrate <=> cis-Aconitate + H2O (R01325, EC 4.2.1.3). Catalysed by aconitate hydratase: Krodi_2431. Then: Isocitrate <=> cis-Aconitate + H2O (R01900, EC 4.2.1.3). Catalysed by aconitate hydratase: Krodi_2431. Alternatively: Citrate <=> Isocitrate (R01324, EC 4.2.1.3). Catalysed by aconitate hydratase: Krodi_2431.
Step 3: Isocitrate => 2-Oxoglutarate. Isocitrate + NADP+ <=> Oxalosuccinate + NADPH + H+ (R01899, EC 1.1.1.42). Catalysed by isocitrate dehydrogenase: Krodi_2132. Then: Oxalosuccinate <=> 2-Oxoglutarate + CO2 (R00268, EC 1.1.1.42). Catalysed by isocitrate dehydrogenase: Krodi_2132. Alternatively: Isocitrate + NADP+ <=> 2-Oxoglutarate + CO2 + NADPH + H+ (R00267, EC 1.1.1.42). Catalysed by isocitrate dehydrogenase: Krodi_2132.

[Reaction sequence 9]
Step 1: L-Serine + L-Homocysteine => L-Cystathionine. L-Serine + L-Homocysteine <=> L-Cystathionine + H2O (R01290, EC 4.2.1.22). Catalysed by cystathionine beta-synthase: Krodi_0116, Krodi_2944.
Step 2: L-Cystathionine => L-Cysteine. L-Cystathionine + H2O <=> L-Cysteine + Ammonia + 2-Oxobutanoate (R01001, EC 4.4.1.1). Catalysed by cystathionine gamma-lyase: Krodi_1303.

[Reaction sequence 10 (genes listed for only part of it)]
Step 1: L-Aspartate => 4-Phospho-L-aspartate. Reaction R00480 (Krodi_0972, Krodi_1509, Krodi_2445), as in step 1 of reaction sequence 2.
Step 2: 4-Phospho-L-aspartate => L-Aspartate 4-semialdehyde. Reaction R02291 (Krodi_1315), as in step 2 of reaction sequence 2.
Step 3: L-Aspartate 4-semialdehyde => (2S,4S)-4-Hydroxy-2,3,4,5-tetrahydrodipicolinate. Reaction R10147 (Krodi_0426), as in step 3 of reaction sequence 2.
Step 4: (2S,4S)-4-Hydroxy-2,3,4,5-tetrahydrodipicolinate => 2,3,4,5-Tetrahydrodipicolinate. Reaction R04198 (Krodi_0461), as in step 4 of reaction sequence 2. Alternatively: Reaction R04199 (Krodi_0461), as in step 4 of reaction sequence 2.
Step 5: 2,3,4,5-Tetrahydrodipicolinate => N-Succinyl-2-L-amino-6-oxoheptanedioate. Succinyl-CoA + 2,3,4,5-Tetrahydrodipicolinate + H2O <=> CoA + N-Succinyl-2-L-amino-6-oxoheptanedioate (R04365, EC 2.3.1.117). Catalysed by 2,3,4,5-tetrahydropyridine-2,6-dicarboxylate N-succinyltransferase: Krodi_0243.
Step 6: N-Succinyl-2-L-amino-6-oxoheptanedioate => N-Succinyl-LL-2,6-diaminoheptanedioate. N-Succinyl-LL-2,6-diaminoheptanedioate + 2-Oxoglutarate <=> N-Succinyl-2-L-amino-6-oxoheptanedioate + L-Glutamate (R04475, EC 2.6.1.17). Catalysed by acetylornithine/N-succinyldiaminopimelate aminotransferase: Krodi_2172, Krodi_2198.
Step 7: N-Succinyl-LL-2,6-diaminoheptanedioate => LL-2,6-Diaminoheptanedioate. Reaction R02734. No gene is listed for this step.
Step 8: LL-2,6-Diaminoheptanedioate => meso-2,6-Diaminoheptanedioate. Reaction R02735 (Krodi_0184), as in step 6 of reaction sequence 2.
Step 9: meso-2,6-Diaminoheptanedioate => L-Lysine. Reaction R00451 (Krodi_0020), as in step 7 of reaction sequence 2.

[Reaction sequence 11 (genes listed for only part of it)]
Step 1: L-Aspartate => 4-Phospho-L-aspartate. Reaction R00480 (Krodi_0972, Krodi_1509, Krodi_2445), as in step 1 of reaction sequence 2.
Step 2: 4-Phospho-L-aspartate => L-Aspartate 4-semialdehyde. Reaction R02291 (Krodi_1315), as in step 2 of reaction sequence 2.
Step 3: L-Aspartate 4-semialdehyde => L-Homoserine. Reaction R01773 (Krodi_0752, Krodi_2445), as in step 3 of reaction sequence 6. Alternatively: Reaction R01775 (Krodi_0752, Krodi_2445), as in step 3 of reaction sequence 6.
Step 4: L-Homoserine => O-Succinyl-L-homoserine. Reaction R01777. No gene is listed for this step.
Step 5: O-Succinyl-L-homoserine => L-Cystathionine. Reaction R03260. No gene is listed for this step.
Step 6: From the product of step 3: L-Homoserine => O-Phospho-L-homoserine. Reaction R01771 (Krodi_2444), as in step 4 of reaction sequence 6.
Step 7: O-Phospho-L-homoserine => L-Cystathionine. Reaction R13363. No gene is listed for this step.
Step 8: L-Cystathionine => L-Homocysteine. L-Cystathionine + H2O <=> L-Homocysteine + Ammonia + Pyruvate (R01286, EC 4.4.1.13). Catalysed by cysteine-S-conjugate beta-lyase: Krodi_2921.
Step 9: L-Homocysteine => L-Methionine. 5-Methyltetrahydrofolate + L-Homocysteine <=> Tetrahydrofolate + L-Methionine (R00946, EC 2.1.1.13). Catalysed by 5-methyltetrahydrofolate--homocysteine methyltransferase: Krodi_0749, Krodi_0750.

[Reaction sequence 12 (genes listed for only part of it)]
Step 1: L-Glutamate => N-Acetyl-L-glutamate. Reaction R00259. No gene is listed for this step.
Step 2: N-Acetyl-L-glutamate => N-Acetyl-L-glutamate 5-phosphate. ATP + N-Acetyl-L-glutamate <=> ADP + N-Acetyl-L-glutamate 5-phosphate (R02649, EC 2.7.2.8). Catalysed by acetylglutamate kinase: Krodi_2174.
Step 3: N-Acetyl-L-glutamate 5-phosphate => N-Acetyl-L-glutamate 5-semialdehyde. N-Acetyl-L-glutamate 5-semialdehyde + Orthophosphate + NADP+ <=> N-Acetyl-L-glutamate 5-phosphate + NADPH + H+ (R03443, EC 1.2.1.38). Catalysed by N-acetyl-gamma-glutamyl-phosphate reductase: Krodi_2170.
Step 4: N-Acetyl-L-glutamate 5-semialdehyde => N-Acetylornithine. N-Acetylornithine + 2-Oxoglutarate <=> N-Acetyl-L-glutamate 5-semialdehyde + L-Glutamate (R02283, EC 2.6.1.11). Catalysed by acetylornithine/N-succinyldiaminopimelate aminotransferase: Krodi_2172, Krodi_2198.
Step 5: N-Acetylornithine + Carbamoyl phosphate => N-Acetyl-L-citrulline. Reaction R07245. No gene is listed for this step.
Step 6: N-Acetyl-L-citrulline => L-Citrulline. N-Acetyl-L-citrulline + H2O <=> Acetate + L-Citrulline (R09107, EC 3.5.1.16). Catalysed by acetylornithine deacetylase: Krodi_2175.
Step 7: L-Citrulline + L-Aspartate => N-(L-Arginino)succinate. ATP + L-Citrulline + L-Aspartate <=> AMP + Diphosphate + N-(L-Arginino)succinate (R01954, EC 6.3.4.5). Catalysed by argininosuccinate synthase: Krodi_2169.
Step 8: N-(L-Arginino)succinate => L-Arginine + Fumarate. N-(L-Arginino)succinate <=> Fumarate + L-Arginine (R01086, EC 4.3.2.1). Catalysed by argininosuccinate lyase: Krodi_2176.

[Reaction sequence 13 (genes listed for only part of it)]
Step 1: Phosphoenolpyruvate + D-Erythrose 4-phosphate => 2-Dehydro-3-deoxy-D-arabino-heptonate 7-phosphate. Reaction R01826. No gene is listed for this step.
Step 2: 2-Dehydro-3-deoxy-D-arabino-heptonate 7-phosphate => 3-Dehydroquinate. 2-Dehydro-3-deoxy-D-arabino-heptonate 7-phosphate <=> 3-Dehydroquinate + Orthophosphate (R03083, EC 4.2.3.4). Catalysed by 3-dehydroquinate synthase: Krodi_2237.
Step 3: 3-Dehydroquinate => 3-Dehydroshikimate. 3-Dehydroquinate <=> 3-Dehydroshikimate + H2O (R03084, EC 4.2.1.10). Catalysed by 3-dehydroquinate dehydratase II: Krodi_0288.
Step 4: 3-Dehydroshikimate => Shikimate. Reaction R02413. No gene is listed for this step.
Step 5: Shikimate => Shikimate 3-phosphate. ATP + Shikimate <=> ADP + Shikimate 3-phosphate (R02412, EC 2.7.1.71). Catalysed by shikimate kinase: Krodi_1949.
Step 6: Shikimate 3-phosphate => 5-O-(1-Carboxyvinyl)-3-phosphoshikimate. Phosphoenolpyruvate + Shikimate 3-phosphate <=> Orthophosphate + 5-O-(1-Carboxyvinyl)-3-phosphoshikimate (R03460, EC 2.5.1.19). Catalysed by 3-phosphoshikimate 1-carboxyvinyltransferase: Krodi_0495.
Step 7: 5-O-(1-Carboxyvinyl)-3-phosphoshikimate => Chorismate. 5-O-(1-Carboxyvinyl)-3-phosphoshikimate <=> Chorismate + Orthophosphate (R01714, EC 4.2.3.5). Catalysed by chorismate synthase: Krodi_0066.

[Reaction sequence 14]
Step 1: Chorismate <=> Prephenate (R01715, EC 5.4.99.5). Catalysed by chorismate mutase: Krodi_0504.
Step 2: Prephenate => Phenylpyruvate. Prephenate <=> Phenylpyruvate + H2O + CO2 (R01373, EC 4.2.1.51). Catalysed by prephenate dehydratase: Krodi_0507.
Step 3: Phenylpyruvate => L-Phenylalanine. L-Phenylalanine + 2-Oxoglutarate <=> Phenylpyruvate + L-Glutamate (R00694, EC 2.6.1.1, 2.6.1.9). Catalysed by aspartate aminotransferase: Krodi_1786, Krodi_1869; histidinol-phosphate aminotransferase: Krodi_2558.

[Reaction sequence 15]
Step 1: Chorismate => Prephenate. Reaction R01715 (Krodi_0504), as in step 1 of reaction sequence 14.
Step 2: Prephenate => 3-(4-Hydroxyphenyl)pyruvate. Prephenate + NAD+ <=> 3-(4-Hydroxyphenyl)pyruvate + CO2 + NADH + H+ (R01728, EC 1.3.1.12). Catalysed by prephenate dehydrogenase: Krodi_0505.
Step 3: 3-(4-Hydroxyphenyl)pyruvate => L-Tyrosine. L-Tyrosine + 2-Oxoglutarate <=> 3-(4-Hydroxyphenyl)pyruvate + L-Glutamate (R00734, EC 2.6.1.1, 2.6.1.9). Catalysed by aspartate aminotransferase: Krodi_1786, Krodi_1869; histidinol-phosphate aminotransferase: Krodi_2558.

[Reaction sequence 16 (genes listed for only part of it)]
Step 1: Pyruvate => (R)-2-Methylmalate. Reaction R07399. No gene is listed for this step.
Step 2: (R)-2-Methylmalate => 2-Methylmaleate. (R)-2-Methylmalate <=> 2-Methylmaleate + H2O (R03896, EC 4.2.1.35). Catalysed by 3-isopropylmalate/(R)-2-methylmalate dehydratase large subunit: Krodi_2180; 3-isopropylmalate/(R)-2-methylmalate dehydratase small subunit: Krodi_2179.
Step 3: 2-Methylmaleate => D-erythro-3-Methylmalate. 2-Methylmaleate + H2O <=> D-erythro-3-Methylmalate (R03898, EC 4.2.1.35). Catalysed by 3-isopropylmalate/(R)-2-methylmalate dehydratase large subunit: Krodi_2180; 3-isopropylmalate/(R)-2-methylmalate dehydratase small subunit: Krodi_2179.
Step 4: D-erythro-3-Methylmalate => 2-Oxobutanoate. 2-Oxobutanoate + CO2 + NADH + H+ <=> D-erythro-3-Methylmalate + NAD+ (R00994, EC 1.1.1.85). Catalysed by 3-isopropylmalate dehydrogenase: Krodi_2178.

[Reaction sequence 17 (genes listed for only part of it)]
Step 1: 3-Phospho-D-glycerate <=> 3-Phosphonooxypyruvate. 3-Phospho-D-glycerate + NAD+ <=> 3-Phosphonooxypyruvate + NADH + H+ (R01513, EC 1.1.1.95). Catalysed by D-3-phosphoglycerate dehydrogenase / 2-oxoglutarate reductase: Krodi_0982, Krodi_2453.
Step 2: 3-Phosphonooxypyruvate <=> O-Phospho-L-serine. O-Phospho-L-serine + 2-Oxoglutarate <=> 3-Phosphonooxypyruvate + L-Glutamate (R04173, EC 2.6.1.52). Catalysed by phosphoserine aminotransferase: Krodi_2454.
Step 3: O-Phospho-L-serine => L-Serine. Reaction R00582. No gene is listed for this step.

[Reaction sequence 18 (genes listed for only part of it)]
Step 1: D-Ribulose 5-phosphate + Formaldehyde <=> D-arabino-Hex-3-ulose 6-phosphate. Reaction R05338. No gene is listed for this step.
Step 2: D-arabino-Hex-3-ulose 6-phosphate <=> D-Fructose 6-phosphate. Reaction R05339. No gene is listed for this step.
Step 3: D-Fructose 6-phosphate <=> D-Fructose 1,6-bisphosphate. ATP + D-Fructose 6-phosphate <=> ADP + D-Fructose 1,6-bisphosphate (R00756, EC 2.7.1.11). Catalysed by 6-phosphofructokinase 1: Krodi_2847.
Step 4: D-Fructose 1,6-bisphosphate <=> D-Glyceraldehyde 3-phosphate. D-Fructose 1,6-bisphosphate <=> Glycerone phosphate + D-Glyceraldehyde 3-phosphate (R01068, EC 4.1.2.13). Catalysed by fructose-bisphosphate aldolase, class II: Krodi_0486.

[Further reactions]
L-Threonine => 2-Oxobutanoate. L-Threonine <=> 2-Oxobutanoate + Ammonia (R00996, EC 4.3.1.19). Catalysed by threonine dehydratase: Krodi_0332.
L-Methionine => S-Adenosyl-L-methionine. Orthophosphate + Diphosphate + S-Adenosyl-L-methionine <=> ATP + L-Methionine + H2O (R00177, EC 2.5.1.6). Catalysed by S-adenosylmethionine synthetase: Krodi_0755.
N-Acetylornithine => L-Ornithine. N-Acetylornithine + H2O <=> Acetate + L-Ornithine (R00669, EC 3.5.1.16). Catalysed by acetylornithine deacetylase: Krodi_2175.
(S)-1-Pyrroline-5-carboxylate => L-Proline. L-Proline + NADP+ <=> (S)-1-Pyrroline-5-carboxylate + NADPH + H+ (R01251, EC 1.5.1.2). Catalysed by pyrroline-5-carboxylate reductase: Krodi_2171.
L-Arogenate => L-Phenylalanine. L-Arogenate <=> L-Phenylalanine + H2O + CO2 (R00691, EC 4.2.1.51). Catalysed by prephenate dehydratase: Krodi_0507.
L-Serine => O-Acetyl-L-serine. L-Serine + Acetyl-CoA <=> O-Acetyl-L-serine + CoA (R00586, EC 2.3.1.30). Catalysed by serine O-acetyltransferase: Krodi_1721, Krodi_2072.
D-Ribose 5-phosphate => 5-Phospho-alpha-D-ribose 1-diphosphate. ATP + D-Ribose 5-phosphate <=> AMP + 5-Phospho-alpha-D-ribose 1-diphosphate (R01049, EC 2.7.6.1). Catalysed by ribose-phosphate pyrophosphokinase: Krodi_0998.
Pyruvate => Oxaloacetate. ATP + Pyruvate + HCO3- <=> ADP + Orthophosphate + Oxaloacetate (R00344, EC 6.4.1.1). Catalysed by pyruvate carboxylase: Krodi_2829.
3-Methyl-2-oxobutanoic acid => alpha-Isopropylmalate. alpha-Isopropylmalate + CoA <=> Acetyl-CoA + 3-Methyl-2-oxobutanoic acid + H2O (R01213, EC 2.3.3.13). Catalysed by 2-isopropylmalate synthase: Krodi_2181.
alpha-Isopropylmalate => (2R,3S)-3-Isopropylmalate. (2R,3S)-3-Isopropylmalate <=> alpha-Isopropylmalate (R10170, EC 4.2.1.33). Catalysed by 3-isopropylmalate/(R)-2-methylmalate dehydratase large subunit: Krodi_2180; 3-isopropylmalate/(R)-2-methylmalate dehydratase small subunit: Krodi_2179.
(2R,3S)-3-Isopropylmalate => 4-Methyl-2-oxopentanoate. (2R,3S)-3-Isopropylmalate + NAD+ <=> 4-Methyl-2-oxopentanoate + CO2 + NADH + H+ (R10052, EC 1.1.1.85). Catalysed by 3-isopropylmalate dehydrogenase: Krodi_2178.
L-Aspartate <=> Oxaloacetate. L-Aspartate + 2-Oxoglutarate <=> Oxaloacetate + L-Glutamate (R00355, EC 2.6.1.1). Catalysed by aspartate aminotransferase: Krodi_1786, Krodi_1869.
L-Aspartate => L-Asparagine. ATP + L-Aspartate + L-Glutamine + H2O <=> AMP + Diphosphate + L-Asparagine + L-Glutamate (R00578, EC 6.3.5.4). Catalysed by asparagine synthase (glutamine-hydrolysing): Krodi_1804.
L-Glutamate => L-Glutamine. ATP + L-Glutamate + Ammonia <=> ADP + Orthophosphate + L-Glutamine (R00253, EC 6.3.1.2). Catalysed by glutamine synthetase: Krodi_0149, Krodi_0150.
L-Glutamine => L-Glutamate. 2 L-Glutamate + NADP+ <=> L-Glutamine + 2-Oxoglutarate + NADPH + H+ (R00114, EC 1.4.1.13). Catalysed by glutamate synthase (NADPH) large chain: Krodi_0004; glutamate synthase (NADPH) small chain: Krodi_0003.
L-Threonine <=> Glycine. L-Threonine <=> Glycine + Acetaldehyde (R00751, EC 4.1.2.48). Catalysed by threonine aldolase: Krodi_2948.
Glycine <=> L-Serine. 5,10-Methylenetetrahydrofolate + Glycine + H2O <=> Tetrahydrofolate + L-Serine (R00945, EC 2.1.2.1). Catalysed by glycine hydroxymethyltransferase: Krodi_2422.
L-Serine => Pyruvate. L-Serine <=> Pyruvate + Ammonia (R00220, EC 4.3.1.17, 4.3.1.19). Catalysed by L-serine dehydratase: Krodi_2188; threonine dehydratase: Krodi_0332.
(S)-1-Pyrroline-5-carboxylate => L-Proline. L-Proline + NAD+ <=> (S)-1-Pyrroline-5-carboxylate + NADH + H+ (R01248, EC 1.5.1.2). Catalysed by pyrroline-5-carboxylate reductase: Krodi_2171.
L-Phenylalanine => L-Tyrosine. Tetrahydrobiopterin + L-Phenylalanine + Oxygen <=> Dihydrobiopterin + L-Tyrosine + H2O (R01795, EC 1.14.16.1). Catalysed by phenylalanine-4-hydroxylase: Krodi_1612.
O-Acetyl-L-serine => S-Sulfo-L-cysteine. O-Acetyl-L-serine + Thiosulfate <=> S-Sulfo-L-cysteine + Acetate (R03132, EC 2.5.1.144). Catalysed by S-sulfo-L-cysteine synthase (O-acetyl-L-serine-dependent): Krodi_1720.
L-Histidinol => L-Histidine. L-Histidinol + 2 NAD+ + H2O <=> L-Histidine + 2 NADH + 2 H+ (R01158, EC 1.1.1.23). Catalysed by histidinol dehydrogenase: Krodi_2557.
L-Leucine <=> 4-Methyl-2-oxopentanoate. L-Leucine + 2-Oxoglutarate <=> 4-Methyl-2-oxopentanoate + L-Glutamate (R01090, EC 2.6.1.42). Catalysed by branched-chain amino acid aminotransferase: Krodi_0298, Krodi_0720.

This pathway is Biosynthesis of amino acids - Dokdonia sp. 4H-3-7-5.
KEGG pathway kdi01230
Class: Pathway map

[Modules complete in this genome]
Lysine biosynthesis, DAP aminotransferase pathway, aspartate => lysine (M00527)
Valine/isoleucine biosynthesis, pyruvate => valine / 2-oxobutanoate => isoleucine (M00019)
Tryptophan biosynthesis, chorismate => tryptophan (M00023)
Histidine biosynthesis, PRPP => histidine (M00026)
Cysteine biosynthesis, homocysteine + serine => cysteine (M00338)
Citrate cycle, first carbon oxidation, oxaloacetate => 2-oxoglutarate (M00010)
Glycolysis, core module involving three-carbon compounds (M00002)
PRPP biosynthesis, ribose-5P => PRPP (M00005)
Pentose phosphate pathway, non-oxidative phase, fructose-6P => ribose-5P (M00007)
Threonine biosynthesis, aspartate => homoserine => threonine (M00018)
Isoleucine biosynthesis, threonine => 2-oxobutanoate => isoleucine (M00570)
Leucine biosynthesis, 2-oxoisovalerate => 2-oxoisocaproate (M00432)
